Transport [c, lp] in an organism or community that the file does not name
Subsystem of tarmodelcandida only guolv (hongzhonglu/AlphaGEM), a genome-scale metabolic model of an organism or community that the file does not name. It holds 34 reactions.

reaction | equation | compartment | EC | gene rule | PMID
ergosterol transport | ergosterol [cytosol] <=> ergosterol [lp] | several | - | - | -
H+ diffusion | H+ [cytosol] <=> H+ [lp] | several | - | - | -
coenzyme A: cytoplasm to LP | CoA [cytosol] <=> CoA [lp] | several | - | - | 22672422
hexadecanoate (n-C16:0) transport, cytoplasm-lipid particle | palmitate [cytosol] <=> palmitate [lp] | several | - | - | -
hexadecenoate (n-C16:1) transport, cytoplasm-lipid particle | palmitoleate [cytosol] <=> palmitoleate [lp] | several | - | - | -
octadecanoate (n-C18:0) transport, cytoplasm-lipid particle | stearate [cytosol] <=> stearate [lp] | several | - | - | -
octadecenoate (n-C18:1) transport, cytoplasm-lipid particle | oleate [cytosol] <=> oleate [lp] | several | - | - | -
lauroyl-CoA transport, cytoplasm-lipid particle | lauroyl-CoA [cytosol] <=> lauroyl-CoA [lp] | several | - | - | -
myristoyl-CoA transport, cytoplasm-lipid particle | myristoyl-CoA [cytosol] <=> myristoyl-CoA [lp] | several | - | - | -
palmitoyl-CoA transport, cytoplasm-lipid particle | palmitoyl-CoA [cytosol] <=> palmitoyl-CoA [lp] | several | - | - | -
palmitoleoyl-CoA transport, cytoplasm-lipid particle | palmitoleoyl-CoA(4-) [cytosol] <=> palmitoleoyl-CoA(4-) [lp] | several | - | - | -
stearoyl-CoA transport, cytoplasm-lipid particle | stearoyl-CoA [cytosol] <=> stearoyl-CoA [lp] | several | - | - | -
oleoyl-CoA transport, cytoplasm-lipid particle | oleoyl-CoA [cytosol] <=> oleoyl-CoA [lp] | several | - | - | -
glycerol 3-phosphate transport, cytoplasm-lipid particle | glycerol 3-phosphate [cytosol] <=> glycerol 3-phosphate [lp] | several | - | - | -
dihydroxyacetone phosphate transport, cytoplasm-lipid particle | dihydroxyacetone phosphate [cytosol] <=> dihydroxyacetone phosphate [lp] | several | - | - | -
NADPH transport, cytoplasm-lipid particle | NADPH [cytosol] <=> NADPH [lp] | several | - | - | -
NADP(+) transport, cytoplasm-lipid particle | NADP(+) [cytosol] <=> NADP(+) [lp] | several | - | - | -
ATP transport, cytoplasm-lipid particle | ATP [cytosol] <=> ATP [lp] | several | - | - | -
AMP transport, cytoplasm-lipid particle | AMP [cytosol] <=> AMP [lp] | several | - | - | -
diphosphate transport, cytoplasm-lipid particle | diphosphate [cytosol] <=> diphosphate [lp] | several | - | - | -
diglyceride (1-16:0, 2-16:1) transport, cytoplasm-lipid particle | diglyceride (1-16:0, 2-16:1) [cytosol] <=> diglyceride (1-16:0, 2-16:1) [lp] | several | - | - | -
diglyceride (1-16:1, 2-16:1) transport, cytoplasm-lipid particle | diglyceride (1-16:1, 2-16:1) [cytosol] <=> diglyceride (1-16:1, 2-16:1) [lp] | several | - | - | -
diglyceride (1-18:0, 2-16:1) transport, cytoplasm-lipid particle | diglyceride (1-18:0, 2-16:1) [cytosol] <=> diglyceride (1-18:0, 2-16:1) [lp] | several | - | - | -
diglyceride (1-18:1, 2-16:1) transport, cytoplasm-lipid particle | diglyceride (1-18:1, 2-16:1) [cytosol] <=> diglyceride (1-18:1, 2-16:1) [lp] | several | - | - | -
diglyceride (1-16:0, 2-18:1) transport, cytoplasm-lipid particle | diglyceride (1-16:0, 2-18:1) [cytosol] <=> diglyceride (1-16:0, 2-18:1) [lp] | several | - | - | -
diglyceride (1-16:1, 2-18:1) transport, cytoplasm-lipid particle | diglyceride (1-16:1, 2-18:1) [cytosol] <=> diglyceride (1-16:1, 2-18:1) [lp] | several | - | - | -
diglyceride (1-18:0, 2-18:1) transport, cytoplasm-lipid particle | diglyceride (1-18:0, 2-18:1) [cytosol] <=> diglyceride (1-18:0, 2-18:1) [lp] | several | - | - | -
diglyceride (1-18:1, 2-18:1) transport, cytoplasm-lipid particle | diglyceride (1-18:1, 2-18:1) [cytosol] <=> diglyceride (1-18:1, 2-18:1) [lp] | several | - | - | -
H2O transport, cytoplasm-lipid particle | H2O [cytosol] <=> H2O [lp] | several | - | - | -
glycerol transport, lipid particle-cytoplasm | glycerol [lp] <=> glycerol [cytosol] | several | - | - | -
docosanoyl-CoA transport, lipid particle-cytoplasm | docosanoyl-CoA [lp] <=> docosanoyl-CoA [cytosol] | several | - | - | -
tetracosanoyl-CoA transport, lipid particle-cytoplasm | tetracosanoyl-CoA [lp] <=> tetracosanoyl-CoA [cytosol] | several | - | - | -
hexacosanoyl-CoA transport, lipid particle-cytoplasm | hexacosanoyl-CoA [lp] <=> hexacosanoyl-CoA [cytosol] | several | - | - | -
farnesyl diphosphate transport | farnesyl diphosphate [cytosol] <=> farnesyl diphosphate [lp] | several | - | - | -